Primary bile acid biosynthesis in Negativibacillus massiliensis (metagenomic species pangenome msp_0203)
Subsystem of Gut microbiome atlas model msp_0203, a genome-scale metabolic model of Negativibacillus massiliensis (metagenomic species pangenome msp_0203). It holds 8 reactions.
The model file names no subsystems; reactions are grouped by the subsystem or pathway that their identifiers have in BiGG, VMH, KEGG or MetaCyc, so a group may be only a fragment of its pathway.

1. Taurocholate amidohydrolase, EC 3.5.1.24
   H2O + Taurocholate <-> Taurine + Cholate  (cytosol)

2. chenodeoxycholoyltaurine amidohydrolase, EC 3.5.1.24, 3.5.1.74
   H2O + Taurochenodeoxycholate <-> Taurine + Chenodiol  (cytosol)

3. Glycochenodeoxycholate amidohydrolase, EC 3.5.1.24
   H2O + Glycochenodeoxycholate <-> Glycine + Chenodiol  (cytosol)

4. Glycocholate amidohydrolase, EC 3.5.1.24
   H2O + Glycocholate <-> Glycine + Cholate  (cytosol)

5. 3alpha,7alpha-Dihydroxy-5beta-cholestane:NAD+ oxidoreductase, EC 1.1.1.50, 1.1.1.53
   NADH + H+ + 7alpha-Hydroxy-5beta-cholestan-3-one -> NAD + 5beta-Cholestane-3alpha,7alpha-diol  (cytosol)

6. 3alpha,7alpha-Dihydroxy-5beta-cholestane:NADP+ oxidoreductase, EC 1.1.1.50, 1.1.1.53
   NADPH + H+ + 7alpha-Hydroxy-5beta-cholestan-3-one -> NADP + 5beta-Cholestane-3alpha,7alpha-diol  (cytosol)

7. 3alpha,7alpha,12alpha-Trihydroxy-5beta-cholestane:NAD+, EC 1.1.1.50, 1.1.1.53
   NADH + H+ + 7alpha,12alpha-Dihydroxy-5beta-cholestan-3-one -> NAD + 3alpha,7alpha,12alpha-Trihydroxycoprostane  (cytosol)

8. 3alpha,7alpha,12alpha-Trihydroxy-5beta-cholestane:NADP+, EC 1.1.1.50, 1.1.1.53
   NADPH + H+ + 7alpha,12alpha-Dihydroxy-5beta-cholestan-3-one -> NADP + 3alpha,7alpha,12alpha-Trihydroxycoprostane  (cytosol)